One subsystem of EMBL GEMs Corynebacterium mastitidis DSM 44356, a genome-scale metabolic model of Corynebacterium mastitidis DSM 44356: 8 reactions and 7 genes.
The model file names no subsystems; reactions are grouped by the subsystem or pathway that their identifiers have in BiGG, VMH, KEGG or MetaCyc, so a group may be only a fragment of its pathway.

1. Glucose 6-phosphate dehydrogenase, EC 1.1.1.49
   D-Glucose 6-phosphate + NADP+ ⇌ 6-phospho-D-glucono-1,5-lactone + H+ + NADPH  (cytosol)
   Genes: WP_083912281.1

2. 6-phosphogluconolactonase, EC 3.1.1.31
   6-phospho-D-glucono-1,5-lactone + H2O → 6-Phospho-D-gluconate + H+  (cytosol)
   Genes: pgl

3. Phosphogluconate dehydrogenase, EC 1.1.1.44
   6-Phospho-D-gluconate + NADP+ → CO2 + NADPH + D-Ribulose 5-phosphate  (cytosol)
   Genes: gndA

4. Ribulose 5-phosphate 3-epimerase, EC 5.1.3.1
   D-Ribulose 5-phosphate ⇌ D-Xylulose 5-phosphate  (cytosol)
   Genes: rpe

5. Transketolase, EC 2.2.1.1
   Alpha-D-Ribose 5-phosphate + D-Xylulose 5-phosphate ⇌ Glyceraldehyde 3-phosphate + Sedoheptulose 7-phosphate  (cytosol)
   Genes: tkt

6. Transaldolase, EC 2.2.1.2
   Glyceraldehyde 3-phosphate + Sedoheptulose 7-phosphate ⇌ D-Erythrose 4-phosphate + D-Fructose 6-phosphate  (cytosol)
   Genes: tal

7. Transketolase, EC 2.2.1.1
   D-Erythrose 4-phosphate + D-Xylulose 5-phosphate ⇌ D-Fructose 6-phosphate + Glyceraldehyde 3-phosphate  (cytosol)
   Genes: tkt

8. Ribose-5-phosphate isomerase, EC 5.3.1.6
   Alpha-D-Ribose 5-phosphate ⇌ D-Ribulose 5-phosphate  (cytosol)
   Genes: B140_RS0102140

Genes: WP_083912281.1, gndA, pgl, rpe, B140_RS0102140, tal, tkt

Subsystem: Pentose phosphate pathway